One subsystem of Path2Models BMID000000140341, a genome-scale metabolic model of Yersinia pestis biovar Microtus str. 91001: 4 reactions and 3 genes.
The model assigns no subsystems; reactions are grouped by the KEGG pathway of their KEGG reaction, so a group may be only a fragment of its pathway. Arrows are two-way because the pipeline did not curate directions.

1. Donor:hydrogen-peroxide oxidoreductase, EC 1.11.1.21, 1.11.1.7
   4-hydroxycinnamyl alcohol ⇌ p-hydroxyphenyl lignin  (intracellular)
   Genes: YP_0367
   KEGG R04007

2. Donor:hydrogen-peroxide oxidoreductase, EC 1.11.1.21, 1.11.1.7
   coniferol ⇌ guaiacyl lignin  (intracellular)
   Genes: YP_0367
   KEGG R02596

3. Donor:hydrogen-peroxide oxidoreductase, EC 1.11.1.21, 1.11.1.7
   sinapyl alcohol ⇌ syringal lignin  (intracellular)
   Genes: YP_0367
   KEGG R03919

4. beta-D-Glucosyl-2-coumarinate glucohydrolase, EC 3.2.1.21
   H2O + cis-beta-D-glucosyl-2-hydroxycinnamate ⇌ cis-2-coumarate + D-glucopyranose  (intracellular)
   Genes: YP_1160 or YP_2934
   KEGG R04998

Subsystem: Phenylpropanoid biosynthesis